# Sulfur cycle - Salinimonas iocasae
KEGG pathway salk01320
Organism: Salinimonas iocasae (Prokaryotes > Bacteria > other Gammaproteobacteria > Salinimonas)
Genes are placed on KEGG's reference pathway by orthology. The organism may not use every step.
Class: Pathway map

Sulfur is one of the six most common chemical elements CHNOPS that constitute living organisms. This map shows a biogeochemical cycle of sulfur compounds and how different microorganisms are responsible for chemical transformations under different environments including atmospheric, hydrospheric and lithospheric environments. Details of chemical reactions and responsible enzymes are shown in map00920 for Sulfur metabolism. Here chemical transformations are represented by KEGG modules, including sulfur reduction from elemental sulfur to hydrogen sulfide by sulfur-reducing bacteria and archaea, sulfide oxidation from hydrogen sulfide to elemental sulfur by sulfur-oxidizing phototrophs, sulfur oxidataion from thiosulfate to sulfate by sulfur-oxidizing chemotrophs, dissimilatory sulfate reduction by sulfate-reducing bacteria and archaea, and assimilatory sulfate reduction by both prokaryotes and eukaryotes excluding animals.

Assimilatory sulfate reduction, sulfate => H2S (module M00176, complete in this genome):
(1) Sulfate => Adenylyl sulfate. ATP + Sulfate <=> Diphosphate + Adenylyl sulfate (R00529, EC 2.7.7.4). Catalysed by sulfate adenylyltransferase subunit 1: cysN (FBQ74_11845); sulfate adenylyltransferase subunit 2: cysD (FBQ74_11830).
(2) Adenylyl sulfate => 3'-Phosphoadenylyl sulfate. ATP + Adenylyl sulfate <=> ADP + 3'-Phosphoadenylyl sulfate (R00509, EC 2.7.1.25). Catalysed by adenylylsulfate kinase: cysC (FBQ74_11835).
(3) 3'-Phosphoadenylyl sulfate => Sulfite. Thioredoxin + 3'-Phosphoadenylyl sulfate <=> Thioredoxin disulfide + Sulfite + Adenosine 3',5'-bisphosphate (R02021, EC 1.8.4.8). Catalysed by phosphoadenosine phosphosulfate reductase: FBQ74_03215.
(4) Sulfite => Hydrogen sulfide. Hydrogen sulfide + 3 NADP+ + 3 H2O <=> Sulfite + 3 NADPH + 3 H+ (R00858, EC 1.8.1.2). Catalysed by sulfite reductase (NADPH) flavoprotein alpha-component: FBQ74_03205; sulfite reductase (NADPH) hemoprotein beta-component: cysI (FBQ74_03210).

Further reactions:
  Hydrogen sulfide => L-Cysteine. O-Acetyl-L-serine + Hydrogen sulfide <=> L-Cysteine + Acetate (R00897, EC 2.5.1.47). Catalysed by cysteine synthase: FBQ74_02240, cysK (FBQ74_09220).

Modules complete in this genome:
  Cysteine biosynthesis, serine => cysteine (M00021)
  Assimilatory sulfate reduction, sulfate => H2S (M00176)
